Biotin metabolism in Staphylococcus xylosus DMB3-Bh1
Subsystem of AGORA 1.03 Staphylococcus xylosus DMB3-Bh1, a genome-scale metabolic model of Staphylococcus xylosus DMB3-Bh1. It holds 4 reactions and 9 genes.

1. biotin-[acetyl-CoA-carboxylase] ligase, irreversible
   Biotinyl-5-AMP + Diphosphate -> ATP + Biotin + H+  (cytosol)
   Genes: g.245259.CDS.1539 or g.245259.CDS.1748

2. biotin-carboxyl-carrier-protein:carbon-dioxide ligase (ADP-forming)
   Holocarboxylase (biotin covalent bound to Lys residue of apoC) + ATP + Bicarbonate -> ADP + Carboxybiotin-carboxyl-carrier protein + H+ + phosphate  (cytosol)
   Genes: g.245259.CDS.1306 and g.245259.CDS.1539 and g.245259.CDS.1539 and g.245259.CDS.1665

3. Biotinidase (Biotin), EC 3.5.1.12
   Biocytin + H2O -> Biotin + L-lysinium(1+)  (cytosol)
   Genes: g.245259.CDS.738 or g.245259.CDS.868 or g.245259.CDS.801 or g.245259.CDS.404

4. Biotin synthase, EC 2.8.1.6
   S-Adenosyl-L-methionine + Dethiobiotin + Sulfur -> Biotin + 5-Deoxyadenosine + H+ + L-methionine  (cytosol)
   Genes: g.245259.CDS.2403

Genes: g.245259.CDS.1539, g.245259.CDS.1748, g.245259.CDS.1306, g.245259.CDS.1665, g.245259.CDS.738, g.245259.CDS.868, g.245259.CDS.801, g.245259.CDS.404, g.245259.CDS.2403